187979.0 (lanl/friendlyNets): Terpenoid backbone biosynthesis
Organism: Mitsuokella jalaludinii
13 reactions and 7 genes.
The model file names no subsystems; reactions are grouped by the subsystem or pathway that their identifiers have in BiGG, VMH, KEGG or MetaCyc, so a group may be only a fragment of its pathway.

- NADP + 2-C-methyl-D-erythritol4-phosphate <=> NADPH + 1-deoxy-D-xylulose5-phosphate + H+ in the cytosol. 1-Deoxy-D-xylulose-5-phosphate isomeroreductase (EC 1.1.1.267), encoded by QDI87_RS09720 [WP_036378260.1].
- CTP + 2-C-methyl-D-erythritol4-phosphate => PPi + 4--cytidine5-diphospho-2-C-methyl-D-erythritol in the cytosol. CTP: 2-C-Methyl-D-erythritol 4-phosphate cytidylyltransferase (EC 2.7.7.60), encoded by WP_270527865.1.
- 4--cytidine5-diphospho-2-C-methyl-D-erythritol + ATP => ADP + H+ + 2-phospho-4--cytidine5-diphospho-2-C-methyl-D-erythritol in the cytosol. ATP:4-(Cytidine 5'-diphospho)-2-C-methyl-D-erythritol 2-phosphotransferase (EC 2.7.1.148), encoded by WP_226868596.1.
- 2-phospho-4--cytidine5-diphospho-2-C-methyl-D-erythritol <=> 2-C-methyl-D-erythritol2-4-cyclodiphosphate + CMP in the cytosol. 2-Phospho-4-(cytidine 5'-diphospho)-2-C-methyl-D-erythritol CMP-lyase (cyclizing) (EC 4.6.1.12), encoded by WP_270527866.1.
- 2 H+ + 2-C-methyl-D-erythritol2-4-cyclodiphosphate + 2 Reducedferredoxin => H2O + 1-Hydroxy-2-methyl-2-butenyl 4-diphosphate + 2 Oxidizedferredoxin in the cytosol. (E)-4-hydroxy-3-methylbut-2-en-1-yl-diphosphate:oxidized ferredoxinoxidoreductase (hydrating) (EC 1.17.7.1), no gene assigned.
- 1-Hydroxy-2-methyl-2-butenyl 4-diphosphate + NADH + H+ => DMAPP + H2O + NAD in the cytosol. 1-hydroxy-2-methyl-2-(E)-butenyl 4-diphosphate reductase (dmpp) (EC 1.17.1.2), encoded by ispH [WP_036375204.1].
- Isopentenyldiphosphate + DMAPP => PPi + H+ + Geranyldiphosphate in the cytosol. Dimethylallyl-diphosphate:isopentenyl-diphosphate (EC 2.5.1.1), no gene assigned.
- Geranyldiphosphate + Isopentenyldiphosphate => PPi + H+ + Farnesyldiphosphate in the cytosol. Geranyl-diphosphate:isopentenyl-diphosphate geranyltrans-transferase (EC 2.5.1.10), encoded by QDI87_RS01220 [WP_211248183.1].
- 4 Isopentenyldiphosphate + Farnesyldiphosphate => 4 PPi + 4 H+ + all-trans-Heptaprenyl diphosphate in the cytosol. (2E,6E)-farnesyl-diphosphate:isopentenyl-diphosphate farnesyltranstransferase (adding 4 isopentenyl units) (EC 2.5.1.30), encoded by WP_270527802.1.
- NADPH + H+ + 1-Hydroxy-2-methyl-2-butenyl 4-diphosphate => H2O + NADP + Isopentenyldiphosphate in the cytosol. isopentenyl-diphosphate:NAD(P)+ oxidoreductase (EC 1.17.1.2), encoded by ispH [WP_036375204.1].
- 7 Isopentenyldiphosphate + trans,trans,cis-Geranylgeranyl diphosphate => 7 PPi + 7 H+ + Bactoprenyl diphosphate in the cytosol. (2E,6E)-farnesyl-diphosphate:isopentenyl-diphosphate cistransferase (adding 8 isopentenyl units) (EC 2.5.1.31), no gene assigned.
- Protein C-terminal S-farnesyl-L-cysteine methyl ester + S-Adenosyl-homocysteine => Protein C-terminal S-farnesyl-L-cysteine + S-Adenosyl-L-methionine in the cytosol. S-Adenosyl-L-methionine:protein-C-terminal-S-farnesyl-L-cysteine O-methyltransferase (EC 2.1.1.100), no gene assigned.
- H+ + Methanol + Protein C-terminal S-farnesyl-L-cysteine => H2O + Protein C-terminal S-farnesyl-L-cysteine methyl ester in the cytosol. prenylcycteine methylesterase (EC 3.1.1.-), no gene assigned.